One subsystem of 1491.662 (emmamglass/PATHGENN), a genome-scale metabolic model of Clostridium botulinum: 17 reactions and 18 genes.
The model file names no subsystems; reactions are grouped by the subsystem or pathway that their identifiers have in BiGG, VMH, KEGG or MetaCyc, so a group may be only a fragment of its pathway.
Gene identifiers with a prefix, such as cbj:H04402_02699, appear to be sequence matches in KEGG and can belong to other species.

1. 5-Formyltetrahydrofolate Cyclo-Ligase, EC 6.3.3.2
   5-Formyltetrahydrofolate + ATP → 5-10-Methenyltetrahydrofolate + ADP + Phosphate  (cytosol)
   Genes: cbj:H04402_02699 or rum:CK1_06990

2. 5-Formiminotetrahydrofolate ammonia-lyase (cyclizing), EC 4.3.1.4
   5-Formiminotetrahydrofolate + 2 H+ ⇌ NH3 + 5-10-Methenyltetrahydrofolate  (cytosol)
   Genes: ttr:Tter_0694

3. N2-Formyl-N1-(5-phospho-D-ribosyl)glycinamide formyltransferase, EC 2.1.2.2
   2 H+ + Tetrahydrofolate + N-Formyl-GAR ⇌ H2O + 5-10-Methenyltetrahydrofolate + GAR  (cytosol)
   Genes: cby:CLM_3271

4. Methenyltetrahydrofolate Cyclohydrolase, EC 3.5.4.9
   H+ + 10-Formyltetrahydrofolate ⇌ H2O + 5-10-Methenyltetrahydrofolate  (cytosol)
   Genes: pbk:Back11_04660 or cby:CLM_1323

5. Methylenetetrahydrofolate Dehydrogenase (Nadp+), EC 1.5.1.5
   NADPH + 5-10-Methenyltetrahydrofolate ⇌ NADP + 5-10-Methylenetetrahydrofolate  (cytosol)
   Genes: pbk:Back11_04660 or cby:CLM_1323

6. 5-Methyltetrahydrofolate:Nad+ Oxidoreductase, EC 1.5.1.20
   5-10-Methylenetetrahydrofolate + NADH + H+ ⇌ 5-Methyltetrahydrofolate + NAD  (cytosol)
   Genes: bbar:RHAL1_02630 or cbb:CLD_2935

7. 5,10-methylenetetrahydrofolate reductase (FADH)-(NADP), EC 1.5.1.20
   NADPH + H+ + 5-10-Methylenetetrahydrofolate ⇌ NADP + 5-Methyltetrahydrofolate  (cytosol)
   Genes: bbar:RHAL1_02630 or cbb:CLD_2935

8. 5-Formyltetrahydrofolate:L-glutamate N-formiminotransferase, EC 2.1.2.5
   L-Glutamate + 5-Formyltetrahydrofolate → N-Formyl-L-glutamate + H+ + Tetrahydrofolate  (cytosol)
   Genes: ttr:Tter_0694

9. 10-Formyltetrahydrofolate:L-methionyl-tRNA N-formyltransferase, EC 2.1.2.9
   10-Formyltetrahydrofolate + L-Methionyl-tRNA ⇌ Tetrahydrofolate + N-Formylmethionyl-tRNA + H+  (cytosol)
   Genes: tmr:Tmar_0918 or cbf:CLI_2570 or thef:E1B22_08265 or srb:P148_SR1C001G0826 or gfe:Gferi_10745

10. 5,6,7,8-Tetrahydrofolate:Nadp+ Oxidoreductase, EC 1.5.1.3
   Folate + 2 NADPH + 2 H+ ⇌ 2 NADP + Tetrahydrofolate  (cytosol)
   Genes: thr:TRQ7_05505 or magq:MGMAQ_1565 or trq:TRQ2_1305

11. 5,6,7,8-tetrahydrofolate:NADP+ oxidoreductase, EC 1.5.1.3
   NADP + Tetrahydrofolate ⇌ NADPH + H+ + Dihydrofolate  (cytosol)
   Genes: thr:TRQ7_05505 or magq:MGMAQ_1565 or trq:TRQ2_1305

12. Dihydrofolate:NAD+ oxidoreductase, EC 1.5.1.3
   Dihydrofolate + NAD ⇌ NADH + H+ + Folate  (cytosol)
   Genes: thr:TRQ7_05505 or magq:MGMAQ_1565 or trq:TRQ2_1305

13. 5,6,7,8-Tetrahydrofolate:NAD+ oxidoreductase, EC 1.5.1.3
   2 NAD + Tetrahydrofolate ⇌ 2 NADH + 2 H+ + Folate  (cytosol)
   Genes: thr:TRQ7_05505 or magq:MGMAQ_1565 or trq:TRQ2_1305

14. Dihydrofolate:NADP+ oxidoreductase, EC 1.5.1.3
   NADP + Dihydrofolate ⇌ NADPH + H+ + Folate  (cytosol)
   Genes: thr:TRQ7_05505 or magq:MGMAQ_1565 or trq:TRQ2_1305

15. 5,6,7,8-Tetrahydrofolate:NAD+ oxidoreductase, EC 1.5.1.3
   NADH + H+ + Dihydrofolate ⇌ NAD + Tetrahydrofolate  (cytosol)
   Genes: thr:TRQ7_05505 or magq:MGMAQ_1565 or trq:TRQ2_1305

16. Formate--Tetrahydrofolate Ligase, EC 6.3.4.3
   ATP + Formate + Tetrahydrofolate ⇌ ADP + Phosphate + 10-Formyltetrahydrofolate  (cytosol)
   Genes: cbo:CBO3523

17. RXN-6321, EC 2.1.2.10
   H+ + 5-Formyltetrahydrofolate → H2O + 5-10-Methenyltetrahydrofolate  (cytosol)
   Genes: cbb:CLD_0070

Genes: tmr:Tmar_0918, cbf:CLI_2570, thef:E1B22_08265, srb:P148_SR1C001G0826, gfe:Gferi_10745, cbj:H04402_02699, rum:CK1_06990, ttr:Tter_0694, bbar:RHAL1_02630, cbb:CLD_2935, thr:TRQ7_05505, magq:MGMAQ_1565, trq:TRQ2_1305, cbo:CBO3523, cby:CLM_3271, pbk:Back11_04660, cby:CLM_1323, cbb:CLD_0070

Subsystem: One carbon pool by folate